One subsystem of 2702.466 (emmamglass/bacterialvaginosis_interactions), a genome-scale metabolic model of Gardnerella vaginalis: 4 reactions and 9 genes.
The model file names no subsystems; reactions are grouped by the subsystem or pathway that their identifiers have in BiGG, VMH, KEGG or MetaCyc, so a group may be only a fragment of its pathway.
Gene identifiers with a prefix, such as gvg:HMPREF0421_20118, appear to be sequence matches in KEGG and can belong to other species.

- Selenite + 3 NADPH + 4 H+ ⇌ Selenide + 3 H2O + 3 NADP in the cytosol. Hydrogen selenide:NADP+ oxidoreductase (EC 1.8.1.-, 1.8.1.9), encoded by gvg:HMPREF0421_20118 or cmr:Cycma_1744 or tsm:ASU32_13775 or tvo:TVG1183005.
- Methylselenic acid + 2 NADPH + 3 H+ ⇌ Methaneselenol + 2 H2O + 2 NADP in the cytosol. methaneselenol:NADP+ oxidoreductase (EC 1.8.1.9), encoded by gvg:HMPREF0421_20118 or cmr:Cycma_1744 or tsm:ASU32_13775 or tvo:TVG1183005.
- 5-Methyltetrahydropteroyltri-L-glutamate + Selenohomocysteine ⇌ Tetrahydropteroyltri-L-glutamate + Selenomethionine in the cytosol. 5-methyltetrahydropteroyltri-L-glutamate:L-selenohomocysteine Se-methyltransferase (EC 2.1.1.13, 2.1.1.14), encoded by daa:AKL17_2636 or gvh:HMPREF9231_0819.
- Selenate + ATP ⇌ PPi + Adenylylselenate in the cytosol. ATP:selenate adenylyltransferase (EC 2.7.7.4), encoded by azt:TSH58p_03810 or rpe:RPE_1761 or pcay:FRD00_13355.

Genes: gvg:HMPREF0421_20118, cmr:Cycma_1744, tsm:ASU32_13775, tvo:TVG1183005, daa:AKL17_2636, gvh:HMPREF9231_0819, azt:TSH58p_03810, rpe:RPE_1761, pcay:FRD00_13355

Subsystem: Selenocompound metabolism